pyruvate fermentation to propanoate I in an organism or community that the file does not name
Subsystem of UTI89 (PaulineGHG/aucomana), a genome-scale metabolic model of an organism or community that the file does not name. It holds 4 reactions and 13 genes.

1. fumarate hydratase class II (FUMHYDR-RXN)
   (S)-malate <-> H2O + fumarate  (cytosol)
   Genes: (UTI89_C4715) or (UTI89_C1799) or (UTI89_C1800)

2. fumarate reductase 13 kDa hydrophobic protein (R601-RXN)
   a menaquinol + fumarate <-> a menaquinone + succinate  (cytosol)
   Genes: (UTI89_C4751) or (UTI89_C4753) or (UTI89_C4752) or (UTI89_C4754)

3. malate dehydrogenase (MALATE-DEH-RXN)
   (S)-malate + NAD+ <-> oxaloacetate + NADH + H+  (cytosol)
   Genes: (UTI89_C3667) or (UTI89_C1697) or (UTI89_C0804) or (UTI89_C4117) or (UTI89_C2490)

4. putative conserved protein (METHYLMALONYL-COA-MUT-RXN)
   (R)-methylmalonyl-CoA <-> succinyl-CoA  (cytosol)
   Genes: UTI89_C3303

Genes: UTI89_C4715, UTI89_C1799, UTI89_C1800, UTI89_C3667, UTI89_C1697, UTI89_C0804, UTI89_C4117, UTI89_C2490, UTI89_C3303, UTI89_C4751, UTI89_C4753, UTI89_C4752, UTI89_C4754